One subsystem of Path2Models BMID000000141503, a genome-scale metabolic model of Methanococcoides burtonii (strain DSM 6242): 3 reactions and 4 genes.
The model assigns no subsystems; reactions are grouped by the KEGG pathway of their KEGG reaction, so a group may be only a fragment of its pathway. Arrows are two-way because the pipeline did not curate directions.

- CoA + acetoacetyl-CoA(4-) <=> 2 acetyl-CoA(4-) in the intracellular. Acetyl-CoA:acetyl-CoA C-acetyltransferase (EC 2.3.1.16, 2.3.1.9), encoded by MBUR_RS09990 [Mbur_1933].
- H(+) + NADH(2-) + acetyl-CoA(4-) <=> CoA + acetaldehyde + NAD(+) in the intracellular. acetaldehyde:NAD+ oxidoreductase (CoA-acetylating) (EC 1.2.1.10), encoded by MetaCyc_GHBZ_1975_MONOMER.
- H(+) + 2-(carboxylatomethyl)-5-oxo-2,5-dihydro-2-furoate(2-) <=> CO(2) + 5-oxo-4,5-dihydro-2-furylacetate in the intracellular. 4-Carboxymuconolactone carboxy-lyase (EC 4.1.1.44), encoded by MetaCyc_GHBZ_1140_MONOMER or MetaCyc_GHBZ_2366_MONOMER.

Subsystem: Benzoate degradation